Thiamine metabolism in an organism or community that the file does not name
Subsystem of bin6.mdl (vicru93/Community-scale-metabolic-modelling-in-AD), a genome-scale metabolic model of an organism or community that the file does not name. It holds 7 reactions and 12 genes.
The model file names no subsystems; reactions are grouped by the subsystem or pathway that their identifiers have in BiGG, VMH, KEGG or MetaCyc, so a group may be only a fragment of its pathway.

1. ATP:4-amino-5-hydroxymethyl-2-methylpyrimidine 5-phosphotransferase, EC 2.7.1.49
   ATP + Toxopyrimidine => ADP + H+ + 4-Amino-5-phosphomethyl-2-methylpyrimidine  (cytosol)
   Genes: bin6.fa_assembly.RAST.CDS.1254 and bin6.fa_assembly.RAST.CDS.1254_mRNA
   Rhea 23097, 23099; KEGG R03471; MetaNetX MNXR100664

2. ATP:4-amino-2-methyl-5-phosphomethylpyrimidine phosphotransferase, EC 2.7.4.7
   ATP + H+ + 4-Amino-5-phosphomethyl-2-methylpyrimidine => ADP + 4-Amino-2-methyl-5-diphosphomethylpyrimidine  (cytosol)
   Genes: bin6.fa_assembly.RAST.CDS.1254 and bin6.fa_assembly.RAST.CDS.1254_mRNA
   Rhea 19894, 19896; KEGG R04509; MetaNetX MNXR103045

3. 2-methyl-4-amino-5-hydroxymethylpyrimidine-diphosphate:4-methyl-5-(2-phosphoethyl)-thiazole 2-methyl-4-aminopyridine-5-methenyltransferase, EC 2.5.1.3
   4-Methyl-5--2-phosphoethyl-thiazole + 4-Amino-2-methyl-5-diphosphomethylpyrimidine => PPi + Thiamine phosphate  (cytosol)
   Genes: bin6.fa_assembly.RAST.CDS.1256 and bin6.fa_assembly.RAST.CDS.1256_mRNA
   Rhea 22329, 22331; KEGG R03223; MetaNetX MNXR104908

4. thiamine-phosphate diphosphorylase, EC 2.5.1.3
   2 H+ + 4-Amino-2-methyl-5-diphosphomethylpyrimidine + 2-(2-Carboxy-4-methylthiazol-5-yl)ethyl phosphate => CO2 + PPi + Thiamine phosphate  (cytosol)
   Genes: bin6.fa_assembly.RAST.CDS.1256 and bin6.fa_assembly.RAST.CDS.1256_mRNA
   Rhea 47851, 47849; KEGG R10712; MetaNetX MNXR114031

5. ATP:thiamine diphosphotransferase, EC 2.7.6.2
   ATP + Thiamin => AMP + TPP + H+  (cytosol)
   Genes: bin6.fa_assembly.RAST.CDS.370_mRNA and bin6.fa_assembly.RAST.CDS.370
   Rhea 11579, 11577; KEGG R00619; MetaNetX MNXR138867, MNXR104886

6. 1-Deoxy-D-xylulose-5-phosphate pyruvate-lyase (carboxylating), EC 2.2.1.7
   Pyruvate + H+ + Glyceraldehyde3-phosphate => CO2 + 1-deoxy-D-xylulose5-phosphate  (cytosol)
   Genes: bin6.fa_assembly.RAST.CDS.1357 and bin6.fa_assembly.RAST.CDS.895_mRNA and bin6.fa_assembly.RAST.CDS.1357_mRNA and bin6.fa_assembly.RAST.CDS.895
   Rhea 12606, 12608; KEGG R05636; MetaNetX MNXR97831

7. ATP:4-methyl-5-(2-hydroxyethyl)-thiazole 2-phosphotransferase, EC 2.7.1.50
   ATP + 4-Methyl-5--2-hydroxyethyl-thiazole => ADP + H+ + 4-Methyl-5--2-phosphoethyl-thiazole  (cytosol)
   Genes: bin6.fa_assembly.RAST.CDS.1257_mRNA and bin6.fa_assembly.RAST.CDS.1257
   Rhea 24215, 24213; KEGG R04448; MetaNetX MNXR100611